One subsystem of Lactobacillus rhamnosus strain B1 (Tjmoutinho/Lactobacillus), a genome-scale metabolic model of Lacticaseibacillus rhamnosus: 4 reactions and 3 genes.
The model file names no subsystems; reactions are grouped by the subsystem or pathway that their identifiers have in BiGG, VMH, KEGG or MetaCyc, so a group may be only a fragment of its pathway.

reaction | equation | compartment | EC | gene rule | PMID
rxn03366 | H2O + NADP + 5-(2'-Formylethyl)-4,6-dihydroxypicolinate ⇌ NADPH + 2 H+ + 5-(2'-Carboxyethyl)-4,6-dihydroxypicolinate | cytosol | 1.2.1.- | 47715_._329_._peg_._517 | -
rxn03365 | H2O + NAD + 5-(2'-Formylethyl)-4,6-dihydroxypicolinate ⇌ NADH + 2 H+ + 5-(2'-Carboxyethyl)-4,6-dihydroxypicolinate | cytosol | 1.2.1.- | 47715_._329_._peg_._517 | -
2-oxoadipate dehydrogenase complex | NAD + CoA + H+ + 2-Oxoadipate ⇌ NADH + CO2 + Glutaryl-CoA | cytosol | 1.2.4.2, 1.8.1.4, 2.3.1.61 | 47715_._329_._peg_._1518 | -
Indole-3-acetamide amidohydrolase | H2O + Indole-3-acetamide → NH3 + Indoleacetate | cytosol | 3.5.1.4 | 47715_._329_._peg_._389 | -

Subsystem: Tryptophan metabolism